One subsystem of Path2Models BMID000000140369, a genome-scale metabolic model of Photobacterium profundum SS9: 37 reactions and 50 genes.
The model assigns no subsystems; reactions are grouped by the KEGG pathway of their KEGG reaction, so a group may be only a fragment of its pathway. Arrows are two-way because the pipeline did not curate directions.

- D-fructofuranose 1,6-bisphosphate(4-) ⇌ D-glyceraldehyde 3-phosphate + glycerone phosphate in the intracellular. D-fructose-1,6-bisphosphate D-glyceraldehyde-3-phosphate-lyase (glycerone-phosphate-forming) (EC 4.1.2.13), encoded by PBPRA3130 or PBPRB0466. KEGG R01068, R01070.
- H(+) + NADH(2-) + 3-phosphonato-D-glyceroyl phosphate(4-) ⇌ D-glyceraldehyde 3-phosphate + NAD(+) + phosphate in the intracellular. D-glyceraldehyde-3-phosphate:NAD+ oxidoreductase (phosphorylating) (EC 1.2.1.12, 1.2.1.13, 1.2.1.59), encoded by PBPRA1724 or PBPRA2208 or PBPRA2602. KEGG R01061.
- glycerone phosphate ⇌ D-glyceraldehyde 3-phosphate in the intracellular. D-glyceraldehyde-3-phosphate aldose-ketose-isomerase (EC 5.3.1.1), encoded by PBPRA0235. KEGG R01015.
- H(+) + 3-phosphonato-D-glyceroyl phosphate(4-) + NADPH ⇌ NADP(+) + D-glyceraldehyde 3-phosphate + phosphate in the intracellular. D-glyceraldehyde-3-phosphate:NADP+ oxidoreductase (phosphorylating) (EC 1.2.1.13, 1.2.1.59), encoded by PBPRA1724 or PBPRA2208 or PBPRA2602. KEGG R01063.
- H2O + NADP(+) + acetaldehyde ⇌ 2 H(+) + acetate + NADPH in the intracellular. Acetaldehyde:NADP+ oxidoreductase (EC 1.2.1.3, 1.2.1.4, 1.2.1.5), encoded by PBPRB0309. KEGG R00711.
- H2O + acetaldehyde + NAD(+) ⇌ 2 H(+) + NADH(2-) + acetate in the intracellular. Acetaldehyde:NAD+ oxidoreductase (EC 1.17.1.4, 1.2.1.18, 1.2.1.19, 1.2.1.21, 1.2.1.22, 1.2.1.24, 1.2.1.28, 1.2.1.3, 1.2.1.31, 1.2.1.32, 1.2.1.36, 1.2.1.39, 1.2.1.41, 1.2.1.46, 1.2.1.47, 1.2.1.48, 1.2.1.5, 1.2.1.69, 1.2.1.8, 1.5.1.12), encoded by PBPRB0309. KEGG R00710.
- diphosphate(3-) + AMP + acetyl-CoA(4-) ⇌ CoA + acetate + ATP in the intracellular. Acetate:CoA ligase (AMP-forming) (EC 6.2.1.1), encoded by PBPRA3403. KEGG R00235.
- CoA + acetate + ATP ⇌ acetyl-CoA(4-) + ADP + phosphate in the intracellular. Acetate:CoA ligase (ADP-forming) (EC 6.2.1.13), encoded by PBPRA3403. KEGG R00229.
- dihydrolipoylprotein + acetyl-CoA(4-) ⇌ CoA + [Dihydrolipoyllysine-residue acetyltransferase] S-acetyldihydrolipoyllysine in the intracellular. acetyl-CoA:enzyme N6-(dihydrolipoyl)lysine S-acetyltransferase (EC 2.3.1.12), encoded by PBPRA3195 or PBPRB1096 or PBPRA0271 or PBPRA3194 or PBPRA3196 or PBPRB1094 or PBPRB1095. KEGG R02569.
- H(+) + [Dihydrolipoyllysine-residue acetyltransferase] S-acetyldihydrolipoyllysine + Thiamine diphosphate ⇌ 2-Hydroxyethyl-ThPP + Enzyme N6-(lipoyl)lysine in the intracellular. R03270 (EC 1.2.4.1), encoded by PBPRA3196 or PBPRB1094 or PBPRB1095 or PBPRA0271 or PBPRA3194 or PBPRA3195 or PBPRB1096. KEGG R03270.
- H(+) + H(+) + pyruvate + Thiamine diphosphate ⇌ CO(2) + 2-Hydroxyethyl-ThPP in the intracellular. pyruvate:thiamin diphosphate acetaldehydetransferase (decarboxylating) (EC 1.2.4.1, 2.2.1.6, 4.1.1.1), encoded by PBPRA3196 or PBPRB1094 or PBPRB1095 or PBPRA0425 or PBPRA0426 or PBPRA3593 or PBPRA0271 or PBPRA3194 or PBPRA3195 or PBPRB1096. KEGG R00014.
- CO(2) + ADP + phosphoenolpyruvate ⇌ ATP + oxaloacetate in the intracellular. ATP:oxaloacetate carboxy-lyase (transphosphorylating;phosphoenolpyruvate-forming) (EC 4.1.1.49), encoded by PBPRA3485 or PBPRA0265. KEGG R00341.
- H(+) + oxaloacetate + GTP ⇌ CO(2) + GDP(2-) + phosphoenolpyruvate in the intracellular. GTP:oxaloacetate carboxy-lyase (adding GTP;phosphoenolpyruvate-forming) (EC 4.1.1.32), encoded by PBPRA0265 or PBPRA3485. KEGG R00431.
- H(+) + CO(2) + reduced ferredoxin + acetyl-CoA(4-) ⇌ CoA + oxidized ferredoxin + pyruvate in the intracellular. pyruvate:ferredoxin 2-oxidoreductase (CoA-acetylating) (EC 1.2.7.-, 1.2.7.1), encoded by PBPRA0271 or PBPRA2750 or PBPRA3194 or PBPRA3195 or PBPRA3196 or PBPRB1094 or PBPRB1095 or PBPRB1096 or PBPRA1988. KEGG R01196.
- pyruvate + ATP ⇌ H(+) + ADP + phosphoenolpyruvate in the intracellular. ATP:pyruvate 2-O-phosphotransferase (EC 2.7.1.40), encoded by PBPRA0428 or PBPRA2431 or PBPRA0759 or PBPRA1751. KEGG R00200.
- H2O + phosphoenolpyruvate ⇌ 2-phospho-D-glycerate in the intracellular. 2-phospho-D-glycerate hydro-lyase (phosphoenolpyruvate-forming) (EC 4.2.1.11), encoded by PBPRA3079. KEGG R00658.
- 3-phospho-D-glycerate ⇌ 2-phospho-D-glycerate in the intracellular. 2-Phospho-D-glycerate 2,3-phosphomutase (EC 5.4.2.1, 5.4.2.4), encoded by PBPRA0224 or PBPRB0994. KEGG R01518.
- H(+) + CO(2) + phosphoenolpyruvate + IDP ⇌ ITP(3-) + oxaloacetate in the intracellular. ITP:oxaloacetate carboxy-lyase (adding ITP; phosphoenolpyruvate-forming) (EC 4.1.1.32, 4.1.1.49), encoded by PBPRA0265 or PBPRA3485. KEGG R00726.
- H(+) + NADH(2-) + Enzyme N6-(lipoyl)lysine ⇌ dihydrolipoylprotein + NAD(+) in the intracellular. enzyme N6-(dihydrolipoyl)lysine:NAD+ oxidoreductase (EC 1.8.1.4), encoded by PBPRA0271 or PBPRA3194 or PBPRA1048 or PBPRA1049 or PBPRA3195 or PBPRA3196 or PBPRB1094 or PBPRB1095 or PBPRB1096. KEGG R07618.
- H(+) + NADH(2-) + acetaldehyde ⇌ ethanol + NAD(+) in the intracellular. ethanol:NAD+ oxidoreductase (EC 1.1.1.1, 1.1.1.6, 1.1.1.71, 1.1.1.78), encoded by PBPRA0784 or PBPRA1103 or PBPRA1480 or PBPRA2519. KEGG R00754.
- H(+) + NADPH + acetaldehyde ⇌ ethanol + NADP(+) in the intracellular. Ethanol:NADP+ oxidoreductase (EC 1.1.1.1, 1.1.1.184, 1.1.1.191, 1.1.1.2, 1.1.1.21, 1.1.1.215, 1.1.1.263, 1.1.1.265, 1.1.1.283, 1.1.1.71, 1.1.1.72, 1.1.1.79, 1.1.1.91), encoded by PBPRA0784 or PBPRA1103 or PBPRA1480 or PBPRA2519. KEGG R00746.
- 2 H(+) + 2 ferrocytochrome c + acetaldehyde ⇌ 2 ferricytochrome c + ethanol in the intracellular. ethanol:cytochrome c oxidoreductase (EC 1.1.2.8), encoded by PBPRA0784 or PBPRA1103 or PBPRA1480 or PBPRA2519. KEGG R05198.
- 2 H(+) + 2 a reduced cytochrome cL + acetaldehyde ⇌ ethanol + 2 Cytochrome cL in the intracellular. ethanol:cytochrome c oxidoreductase (EC 1.1.2.7), encoded by PBPRA0784 or PBPRA1103 or PBPRA1480 or PBPRA2519. KEGG R09127.
- H(+) + D-fructofuranose 1,6-bisphosphate(4-) + ADP ⇌ ATP + beta-D-fructofuranose 6-phosphate(2-) in the intracellular. ATP:D-fructose-6-phosphate 1-phosphotransferase (EC 2.7.1.11), encoded by PBPRA0234 or PBPRA0240 or PBPRA0384. KEGG R00756, R04779.
- H2O + D-fructofuranose 1,6-bisphosphate(4-) ⇌ beta-D-fructofuranose 6-phosphate(2-) + phosphate in the intracellular. D-Fructose-1,6-bisphosphate 1-phosphohydrolase (EC 3.1.3.11), encoded by PBPRA0240 or PBPRA0384 or PBPRA0234. KEGG R00762, R04780.
- beta-D-fructofuranose 6-phosphate(2-) ⇌ alpha-D-glucose 6-phosphate(2-) in the intracellular. alpha-D-Glucose 6-phosphate ketol-isomerase (EC 5.3.1.9), encoded by PBPRA3328. KEGG R02740.
- 2 H(+) + alpha-D-glucose 6-phosphate(2-) + Protein histidine ⇌ D-glucopyranose + Protein N(pi)-phospho-L-histidine in the intracellular. Protein-N(pai)-phosphohistidine:sugar N(pai)-phosphotransferase (EC 2.7.1.69), encoded by PBPRA0861 or PBPRA1203 or PBPRA1760 or PBPRB1584. KEGG R02738.
- 2 H(+) + arbutin 6-phosphate + Protein histidine ⇌ hydroquinone O-beta-D-glucopyranoside + Protein N(pi)-phospho-L-histidine in the intracellular. Protein-N(pai)-phosphohistidine:sugar N(pai)-phosphotransferase (EC 2.7.1.69), encoded by PBPRA0861. KEGG R05132.
- 2 H(+) + salicin-6-phosphate + Protein histidine ⇌ salicin + Protein N(pi)-phospho-L-histidine in the intracellular. Protein-N(pai)-phosphohistidine:sugar N(pai)-phosphotransferase (EC 2.7.1.69), encoded by PBPRA0861. KEGG R04394.
- alpha-D-glucose 6-phosphate(2-) ⇌ alpha-D-glucose 1-phosphate(2-) in the intracellular. alpha-D-Glucose 1-phosphate 1,6-phosphomutase (EC 5.4.2.10, 5.4.2.2, 5.4.2.5, 5.4.2.6, 5.4.2.8), encoded by PBPRA1040. KEGG R00959.
- alpha-D-glucose 6-phosphate(2-) ⇌ beta-D-glucose 6-phosphate(2-) in the intracellular. alpha-D-Glucose 6-phosphate ketol-isomerase (EC 5.1.3.15, 5.3.1.9), encoded by PBPRA3328 or PBPRA2603. KEGG R02739.
- beta-D-fructofuranose 6-phosphate(2-) ⇌ beta-D-glucose 6-phosphate(2-) in the intracellular. D-glucose-6-phosphate aldose-ketose-isomerase (EC 5.3.1.9), encoded by PBPRA3328. KEGG R00771, R03321.
- H2O + arbutin 6-phosphate ⇌ hydroquinone + beta-D-glucose 6-phosphate(2-) in the intracellular. Arbutin 6-phosphate glucohydrolase (EC 3.2.1.86), encoded by PBPRA0497 or PBPRB2006. KEGG R05133.
- H2O + salicin-6-phosphate ⇌ salicyl alcohol + beta-D-glucose 6-phosphate(2-) in the intracellular. Salicin 6-phosphate glucohydrolase (EC 3.2.1.86), encoded by PBPRA0497 or PBPRB2006. KEGG R05134.
- H(+) + AMP + D-fructofuranose 1,6-bisphosphate(4-) ⇌ ADP + beta-D-fructofuranose 6-phosphate(2-) in the intracellular. ADP:D-fructose-6-phosphate 1-phosphotransferase (EC 2.7.1.146), encoded by PBPRA0234 or PBPRA0240 or PBPRA0384. KEGG R05805, R09084.
- beta-D-glucose ⇌ alpha-D-glucose in the intracellular. D-glucose 1-epimerase (EC 5.1.3.3), encoded by PBPRA0459 or PBPRA2079. KEGG R01602.
- 3-phosphonato-D-glyceroyl phosphate(4-) + ADP ⇌ 3-phospho-D-glycerate + ATP in the intracellular. ATP:3-phospho-D-glycerate 1-phosphotransferase (EC 2.7.2.3), encoded by PBPRA3131. KEGG R01512.

Genes: PBPRA3130, PBPRB0466, PBPRB0309, PBPRA0784, PBPRA1103, PBPRA1480, PBPRA2519, PBPRA3196, PBPRB1094, PBPRB1095, PBPRA0425, PBPRA0426, PBPRA3593, PBPRA0271, PBPRA3194, PBPRA3195, PBPRB1096, PBPRA0428, PBPRA2431, PBPRA0759, PBPRA1751, PBPRA3079, PBPRA0224, PBPRB0994, PBPRA1724, PBPRA2208, PBPRA2602, PBPRA0235, PBPRA0234, PBPRA0240, PBPRA0384, PBPRA0861, PBPRA1203, PBPRA1760, PBPRB1584, PBPRA3328, PBPRA1040, PBPRA2603, PBPRA0459, PBPRA2079, PBPRA1048, PBPRA1049, PBPRA3131, PBPRA0497, PBPRB2006, PBPRA3485, PBPRA0265, PBPRA3403, PBPRA2750, PBPRA1988

Subsystem: Glycolysis / Gluconeogenesis